AGORA2 Salmonella enterica subsp enterica serovar Enteritidis str CDC 2010K 0899: Inositol phosphate metabolism
Organism: Salmonella enterica subsp enterica serovar Enteritidis str CDC 2010K 0899
3 reactions and 1 gene.

1. Myo-Inositol 1-Phosphatase (MI1PP), EC 3.1.3.25
   H2O + 1D-myo-inositol 1-phosphate(2-) → myo-inositol + phosphate  (cytosol)
   Genes: SEEE0899_RS43365
   Rhea 27673; KEGG R01185; MetaNetX MNXR101570

2. Myo-Inositol 3-Phosphatase (MI3PP), EC 3.1.3.25
   H2O + 1D-myo-inositol 3-phosphate(2-) → myo-inositol + phosphate  (cytosol)
   Genes: SEEE0899_RS43365
   Rhea 30742; KEGG R01187; MetaNetX MNXR101574

3. Myo-Inositol 4-Phosphatase (MI4PP), EC 3.1.3.25
   H2O + 1D-myo-inositol 4-phosphate(2-) → myo-inositol + phosphate  (cytosol)
   Genes: SEEE0899_RS43365
   Rhea 30738; KEGG R01186; MetaNetX MNXR101579